Ether lipid metabolism in an organism or community that the file does not name
Subsystem of complete metabolite info (LewisLabUCSD/celegans_reconciliation), a genome-scale metabolic model of an organism or community that the file does not name. It holds 19 reactions and 23 genes.

- 1-Acyl-glycerone 3-phosphate [cytosol] + hydroxy alkyl chain [nucleus] ⇌ H+ [mitochondrion] + R total [cytosol] + Alkyl-glycerone 3-phosphate [cytosol]. 1-Acyl-glycerone-3-phosphate:long-chain-alcohol O-3-phospho-2-oxopropanyltransferase, encoded by ads-1.
- H+ [mitochondrion] + NADPH [cytosol] + Alkyl-glycerone 3-phosphate [cytosol] ⇌ NADP+ [extracellular space] + 1-Alkyl-sn-glycerol 3-phosphate [cytosol]. 1-acylglycerone phosphate reductase, encoded by TBD.
- 1-Alkyl-sn-glycerol 3-phosphate [cytosol] + R total 6 Coenzyme A [cytosol] → CoA [nucleus] + 2-Acyl-1-alkyl-sn-glycero-3-phosphate [cytosol]. Acyl-CoA:1-alkyl-sn-glycero-3-phosphate 2-O-acyltransferase, encoded by unknown gene.
- H2O [cytosol] + 2-Acyl-1-alkyl-sn-glycero-3-phosphate [cytosol] → Phosphate [cytosol] + 1-alkyl 2-acylglycerol [mitochondrion]. 1-Alkyl-2-acyl-sn-glycero-3-phosphate phosphohydrolase, encoded by F13E6.5 or F53C3.13 or T28D9.3.
- CDPethanolamine [cytosol] + 1-alkyl 2-acylglycerol [mitochondrion] ⇌ H+ [mitochondrion] + CMP [extracellular space] + 1-alkyl 2-acylglycerol 3-phosphoethanolamine [cytosol]. CDPethanolamine:1-alkyl-2-acylglycerol ethanolaminephosphotransferase, encoded by cept-1.
- H+ [mitochondrion] + NADPH [cytosol] + O2 [extracellular space] + 1-alkyl 2-acylglycerol 3-phosphoethanolamine [cytosol] ⇌ 2 H2O [cytosol] + NADP+ [extracellular space] + 1-alkenyl 2-acylglycerol 3-phosphoethanolamine plasmalogen [cytosol]. alkyl acyl glycerophosphoethanolamine desaturase, encoded by unknown gene.
- H+ [mitochondrion] + CMP [extracellular space] + 1-alkenyl 2-acylglycerol 3-phosphoethanolamine plasmalogen [cytosol] ⇌ CDPethanolamine [cytosol] + 1-Alkenyl-2-acylglycerol [cytosol]. O-1-Alk-1-enyl-2-acyl-sn-glycero-3-phosphoethanolamine + CMP = 1-Alkenyl-2-acylglycerol + CDP-ethanolamine, encoded by cept-1 or F54D7.2.
- 1-Alkenyl-2-acylglycerol → in the cytosol. 1-Alkenyl-2-acylglycerol demand, encoded by NA.
- H2O [cytosol] + 1-alkenyl 2-acylglycerol 3-phosphoethanolamine plasmalogen [cytosol] → H+ [mitochondrion] + 1-Alkenylglycerophosphoethanolamine [mitochondrion] + R total 6 [cytosol]. Plasmenylethanolamine 2-acylhydrolase, encoded by F47A4.5 or W07A8.2.
- H2O [cytosol] + 1-Alkenylglycerophosphoethanolamine [mitochondrion] ⇌ H+ [mitochondrion] + Ethanolamine phosphate [cytosol] + 1-(1-Alkenyl)-sn-glycerol [cytosol]. Lysoplasmalogen ethanolamine phosphohydrolase, encoded by T03G6.3 or C27A7.1 or C27A7.3 or F13H10.5.
- 1-(1-Alkenyl)-sn-glycerol → in the cytosol. 1-(1-Alkenyl)-sn-glycerol demand, encoded by NA.
- H2O [cytosol] + 1-alkenyl 2-acylglycerol 3-phosphoethanolamine plasmalogen [cytosol] ⇌ H+ [mitochondrion] + Ethanolamine [mitochondrion] + 2-Acyl-1-(1-alkenyl)-sn-glycero-3-phosphate [cytosol]. O-1-Alk-1-enyl-2-acyl-sn-glycero-3-phosphoethanolamine phosphatidohydrolase, encoded by pld-1 or (F09G2.8 or T05C3.6 or Y51A2D.13).
- 2-Acyl-1-(1-alkenyl)-sn-glycero-3-phosphate → in the cytosol. 2-Acyl-1-(1-alkenyl)-sn-glycero-3-phosphate demand, encoded by NA.
- CDPcholine [nucleus] + 1-alkyl 2-acylglycerol [mitochondrion] ⇌ H+ [mitochondrion] + CMP [extracellular space] + 1-alkyl 2-acylglycerol 3-phosphocholine [cytosol]. alkyl acylglycerol phosphocholine transferase, encoded by cept-2.
- H2O [cytosol] + 1-alkyl 2-acylglycerol 3-phosphocholine [cytosol] → H+ [mitochondrion] + R total 6 [cytosol] + 1-Alkyl-2-lyso-sn-glycero-3-phosphocholine [nucleus]. Plasmanylcholine 2-acylhydrolase, encoded by F47A4.5 or W07A8.2.
- Acetyl-CoA [cytosol] + 1-Alkyl-sn-glycerol 3-phosphate [cytosol] → CoA [nucleus] + 2-Acetyl-1-alkyl-sn-glycero-3-phosphate [cytosol]. Acetyl-CoA:1-alkyl-sn-glycero-3-phosphate 2-O-acetyltransferase, encoded by unknown gene.
- H2O + 2-Acetyl-1-alkyl-sn-glycero-3-phosphate → Phosphate + 2-Acetyl-1-alkyl-sn-glycerol in the cytosol. 1-Alkyl-2-acetyl-sn-glycero-3-phosphate phosphohydrolase, encoded by unknown gene.
- CDPcholine [nucleus] + 2-Acetyl-1-alkyl-sn-glycerol [cytosol] ⇌ H+ [mitochondrion] + CMP [extracellular space] + Platelet-activating factor [extracellular space]. CDP-choline:1-alkyl-2-acetylglycerol cholinephosphotransferase, encoded by cept-2.
- H2O [cytosol] + Platelet-activating factor [extracellular space] → H+ [mitochondrion] + Acetate [cytosol] + 1-Alkyl-2-lyso-sn-glycero-3-phosphocholine [nucleus]. Platelet-activating factor acetylhydrolase, encoded by ((paf-1 or paf-2) or C27A7.5) or lis-1.